One subsystem of Path2Models BMID000000142221, a genome-scale metabolic model of Corynebacterium pseudotuberculosis (strain 1002): 1 reaction and 1 gene.
The model assigns no subsystems; reactions are grouped by the KEGG pathway of their KEGG reaction, so a group may be only a fragment of its pathway. Arrows are two-way because the pipeline did not curate directions.

- H2O + 2,3-didehydroadipoyl-CoA <-> 3-hydroxyadipyl-CoA in the intracellular. (3S)-3-hydroxyacyl-CoA hydro-lyase (EC 4.2.1.17), encoded by Cp1002_0610.

Subsystem: Caprolactam degradation